bin31.fa_assembly.RAST.mdl (vicru93/Community-scale-metabolic-modelling-in-AD): Porphyrin and chlorophyll metabolism
Organism: an organism or community that the file does not name
26 reactions and 43 genes.
The model file names no subsystems; reactions are grouped by the subsystem or pathway that their identifiers have in BiGG, VMH, KEGG or MetaCyc, so a group may be only a fragment of its pathway.

- 2 5-Aminolevulinate -> 2 H2O + H+ + Porphobilinogen in the cytosol. 5-aminolevulinate hydro-lyase (adding 5-aminolevulinate and cyclizing; porphobilinogen-forming) (EC 4.2.1.24), encoded by bin31.fa_assembly.RAST.CDS.1008 and bin31.fa_assembly.RAST.CDS.1008_mRNA.
- H2O + 4 Porphobilinogen -> 4 NH3 + Hydroxymethylbilane in the cytosol. porphobilinogen:(4-[2-carboxyethyl]-3-[carboxymethyl]pyrrol-2-yl)methyltransferase (hydrolysing) (EC 4.3.1.8, 2.5.1.61), encoded by bin31.fa_assembly.RAST.CDS.207 and bin31.fa_assembly.RAST.CDS.207_mRNA.
- Hydroxymethylbilane <-> H2O + UroporphyrinogenIII in the cytosol. Hydroxymethylbilane hydro-lyase(cyclizing) (EC 4.2.1.75), encoded by bin31.fa_assembly.RAST.CDS.973_mRNA and bin31.fa_assembly.RAST.CDS.973.
- NAD + Precorrin 2 <-> NADH + 2 H+ + Sirohydrochlorin in the cytosol. S-Adenosyl-L-methionine:uroporphyrin-III C-methyltransferase (EC 1.3.1.76), encoded by bin31.fa_assembly.RAST.CDS.1874.
- Co2+ + Sirohydrochlorin <-> 2 H+ + Cobalt-precorrin 2 in the cytosol. sirohydrochlorin cobalt-lyase (EC 4.99.1.3), encoded by bin31.fa_assembly.RAST.CDS.2201_mRNA and bin31.fa_assembly.RAST.CDS.2201.
- S-Adenosyl-L-methionine + Cobalt-precorrin 2 <-> S-Adenosyl-homocysteine + H+ + Cobalt-factor III in the cytosol. S-adenosyl-L-methionine:cobalt-factor-II C20-methyltransferase (EC 2.1.1.151), encoded by bin31.fa_assembly.RAST.CDS.2366 and bin31.fa_assembly.RAST.CDS.2366_mRNA.
- S-Adenosyl-L-methionine + Cobalt-precorrin 4 <-> S-Adenosyl-homocysteine + H+ + Cobalt-precorrin 5 in the cytosol. cobalt-precorrin-4 methyltransferase (EC 2.1.1.133), encoded by bin31.fa_assembly.RAST.CDS.1581_mRNA and bin31.fa_assembly.RAST.CDS.1581 and bin31.fa_assembly.RAST.CDS.422 and bin31.fa_assembly.RAST.CDS.422_mRNA.
- S-Adenosyl-L-methionine + Cobalt-precorrin 5B <-> S-Adenosyl-homocysteine + H+ + Cobalt-precorrin 6 in the cytosol. S-adenosyl-L-methionine:cobalt-precorrin-5B (C1)-methyltransferase (EC 2.1.1.195), encoded by bin31.fa_assembly.RAST.CDS.689 and bin31.fa_assembly.RAST.CDS.689_mRNA.
- S-Adenosyl-L-methionine + Cobalt-precorrin 3 <-> S-Adenosyl-homocysteine + Cobalt-precorrin 4 in the cytosol. precorrin-3B C17-methyltransferase (EC 2.1.1.131), encoded by bin31.fa_assembly.RAST.CDS.1334_mRNA and bin31.fa_assembly.RAST.CDS.1334.
- H2O + Cobalt-precorrin 5 <-> Acetaldehyde + Cobalt-precorrin 5B in the cytosol. cobalt-precorrin 5A acylhydrolase (EC 3.7.1.12), encoded by bin31.fa_assembly.RAST.CDS.2257_mRNA and bin31.fa_assembly.RAST.CDS.2257.
- 2 H+ + Siroheme <-> Sirohydrochlorin + Fe2+ in the cytosol. S-Adenosyl-L-methionine:uroporphyrin-III C-methyltransferase (EC 4.99.1.4), encoded by bin31.fa_assembly.RAST.CDS.1874.
- 5-Aminolevulinate <-> L-Glutamate1-semialdehyde in the cytosol. (S)-4-Amino-5-oxopentanoate 4,5-aminomutase (EC 5.4.3.8), encoded by bin31.fa_assembly.RAST.CDS.986_mRNA and bin31.fa_assembly.RAST.CDS.986.
- 4 H2O + 4 ATP + 4 L-Glutamine + Adenosyl cobyrinate diamide -> 4 ADP + 4 Phosphate + 4 L-Glutamate + 4 H+ + Adenosylcobyric acid in the cytosol. adenosylcobyric acid synthase (glutamine-hydrolysing) (EC 6.3.5.10), encoded by bin31.fa_assembly.RAST.CDS.927_mRNA and bin31.fa_assembly.RAST.CDS.927.
- ATP + (R)-1-Aminopropan-2-yl phosphate + Adenosylcobyric acid -> ADP + Phosphate + H+ + Adenosyl cobinamide phosphate in the cytosol. adenosylcobyric acid:(R)-1-aminopropan-2-yl phosphate ligase (EC 6.3.1.10), encoded by bin31.fa_assembly.RAST.CDS.2258_mRNA and bin31.fa_assembly.RAST.CDS.2258.
- GTP + Adenosyl cobinamide phosphate -> PPi + H+ + Adenosylcobinamide-GDP in the cytosol. Adenosyl cobinamide phosphate guanyltransferase (EC 2.7.7.62), no gene assigned.
- alpha-Ribazole + Adenosylcobinamide-GDP <-> H+ + GMP + Calomide in the cytosol. Adenosylcobalamin 5'-phosphate synthase (EC 2.7.8.26), encoded by bin31.fa_assembly.RAST.CDS.493 and bin31.fa_assembly.RAST.CDS.493_mRNA.
- ATP + 1-Aminopropan-2-ol + Adenosylcobyric acid -> ADP + Phosphate + H+ + Adenosyl cobinamide in the cytosol. adenosylcobyric acid:(R)-1-aminopropan-2-ol ligase (ADP-forming) (EC 6.3.1.10), encoded by bin31.fa_assembly.RAST.CDS.2258_mRNA and bin31.fa_assembly.RAST.CDS.2258.
- GTP + Adenosyl cobinamide -> GDP + H+ + Adenosyl cobinamide phosphate in the cytosol. rxn04413 (EC 2.7.1.156), no gene assigned.
- Nicotinate ribonucleotide + Dimethylbenzimidazole <-> H+ + Niacin + alpha-Ribazole 5'-phosphate in the cytosol. Nicotinate-nucleotide:dimethylbenzimidazole phospho-D-ribosyltransferase (EC 2.4.2.21), encoded by bin31.fa_assembly.RAST.CDS.361_mRNA and bin31.fa_assembly.RAST.CDS.361.
- H2O + alpha-Ribazole 5'-phosphate -> Phosphate + alpha-Ribazole in the cytosol. alpha-ribazole 5-phosphate phosphatase (EC 3.1.3.73), no gene assigned.
- S-Adenosyl-L-methionine + Cobalt-precorrin 7 -> CO2 + S-Adenosyl-homocysteine + Cobalt-precorrin 8 in the cytosol. S-adenosyl-L-methionine:precorrin-7 C15-methyltransferase (C-12-decarboxylating) (EC 2.1.1.196), encoded by bin31.fa_assembly.RAST.CDS.1684 and bin31.fa_assembly.RAST.CDS.1684_mRNA.
- 2 H+ + Cobalt-precorrin 8 <-> Cobyrinate in the cytosol. precorrin-8X methylmutase (EC 5.4.1.2, 5.4.99.60), encoded by bin31.fa_assembly.RAST.CDS.987_mRNA and bin31.fa_assembly.RAST.CDS.987.
- 2 H2O + 2 ATP + 2 L-Glutamine + Cobyrinate -> 2 ADP + 2 Phosphate + 2 L-Glutamate + 2 H+ + Cob(II)yrinate diamide in the cytosol. cobyrinate:L-glutamine amido-ligase (ADP-forming) (EC 6.3.5.11), encoded by bin31.fa_assembly.RAST.CDS.1065 and bin31.fa_assembly.RAST.CDS.1065_mRNA and bin31.fa_assembly.RAST.CDS.179 and bin31.fa_assembly.RAST.CDS.179_mRNA.
- H2O + ATP + Co2+ + Hydrogenobyrinate diamide <-> ADP + Phosphate + 5 H+ + Cob(II)yrinate diamide in the cytosol. hydrogenobyrinic-acid-a,c-diamide:cobalt cobalt-ligase (ADP-forming) (EC 6.6.1.2), encoded by bin31.fa_assembly.RAST.CDS.2021 and bin31.fa_assembly.RAST.CDS.2021_mRNA and bin31.fa_assembly.RAST.CDS.1443 and bin31.fa_assembly.RAST.CDS.1443_mRNA.
- S-Adenosyl-L-methionine + Cobalt-precorrin 7 -> S-Adenosyl-homocysteine + H+ + Cobalt-precorrin 8 in the cytosol. S-adenosyl-L-methionine:cobalt-precorrin-7 C5-methyltransferase (EC 2.1.1.289), encoded by bin31.fa_assembly.RAST.CDS.1684 and bin31.fa_assembly.RAST.CDS.1684_mRNA.
- ATP + H+ + Cobinamide -> Triphosphate + Adenosyl cobinamide in the cytosol. ATP:cobinamide Cobeta-adenosyltransferase (EC 2.5.1.17), no gene assigned.

Genes: bin31.fa_assembly.RAST.CDS.1581_mRNA, bin31.fa_assembly.RAST.CDS.1581, bin31.fa_assembly.RAST.CDS.422, bin31.fa_assembly.RAST.CDS.422_mRNA, bin31.fa_assembly.RAST.CDS.2258_mRNA, bin31.fa_assembly.RAST.CDS.2258, bin31.fa_assembly.RAST.CDS.207, bin31.fa_assembly.RAST.CDS.207_mRNA, bin31.fa_assembly.RAST.CDS.973_mRNA, bin31.fa_assembly.RAST.CDS.973, bin31.fa_assembly.RAST.CDS.1008, bin31.fa_assembly.RAST.CDS.1008_mRNA, bin31.fa_assembly.RAST.CDS.1874, bin31.fa_assembly.RAST.CDS.986_mRNA, bin31.fa_assembly.RAST.CDS.986, bin31.fa_assembly.RAST.CDS.927_mRNA, bin31.fa_assembly.RAST.CDS.927, bin31.fa_assembly.RAST.CDS.987_mRNA, bin31.fa_assembly.RAST.CDS.987, bin31.fa_assembly.RAST.CDS.2257_mRNA, bin31.fa_assembly.RAST.CDS.2257, bin31.fa_assembly.RAST.CDS.2201_mRNA, bin31.fa_assembly.RAST.CDS.2201, bin31.fa_assembly.RAST.CDS.689, bin31.fa_assembly.RAST.CDS.689_mRNA, bin31.fa_assembly.RAST.CDS.493, bin31.fa_assembly.RAST.CDS.493_mRNA, bin31.fa_assembly.RAST.CDS.1065, bin31.fa_assembly.RAST.CDS.1065_mRNA, bin31.fa_assembly.RAST.CDS.179, bin31.fa_assembly.RAST.CDS.179_mRNA, bin31.fa_assembly.RAST.CDS.361_mRNA, bin31.fa_assembly.RAST.CDS.361, bin31.fa_assembly.RAST.CDS.1334_mRNA, bin31.fa_assembly.RAST.CDS.1334, bin31.fa_assembly.RAST.CDS.1684, bin31.fa_assembly.RAST.CDS.1684_mRNA, bin31.fa_assembly.RAST.CDS.2021, bin31.fa_assembly.RAST.CDS.2021_mRNA, bin31.fa_assembly.RAST.CDS.1443, bin31.fa_assembly.RAST.CDS.1443_mRNA, bin31.fa_assembly.RAST.CDS.2366, bin31.fa_assembly.RAST.CDS.2366_mRNA